D-Arginine and D-ornithine metabolism in Natranaerobius thermophilus (strain ATCC BAA-1301 / DSM 18059 / JW/NM-WN-LF)
Subsystem of Path2Models BMID000000140598, a genome-scale metabolic model of Natranaerobius thermophilus (strain ATCC BAA-1301 / DSM 18059 / JW/NM-WN-LF). It holds 6 reactions and 2 genes.
The model assigns no subsystems; reactions are grouped by the KEGG pathway of their KEGG reaction, so a group may be only a fragment of its pathway. Arrows are two-way because the pipeline did not curate directions.

- D-argininium(1+) + a 2-oxocarboxylate <=> 5-guanidino-2-oxopentanoate + a D-amino acid in the intracellular. D-Arginine:2-oxoglutarate aminotransferase (EC 2.6.1.21), encoded by Nther_0630.
- D-ornithinium(1+) + a 2-oxocarboxylate <=> 5-amino-2-oxopentanoic acid zwitterion + a D-amino acid in the intracellular. D-Ornithine:2-oxoglutarate aminotransferase (EC 2.6.1.21), encoded by Nther_0630.
- NH4(+) + 5-amino-2-oxopentanoic acid zwitterion + hydrogen peroxide <=> D-ornithinium(1+) + H2O + dioxygen in the intracellular. D-Ornithine:oxygen oxidoreductase (deaminating) (EC 1.4.3.3), encoded by Nther_0630.
- D-ornithinium(1+) <=> (2R,4S)-2,4-diazaniumylpentanoate in the intracellular. D-Ornithine 4,5-aminomutase (EC 5.4.3.5), encoded by MetaCyc_GHRL_1197_MONOMER.
- H(+) + NH4(+) + 2-amino-4-oxopentanoic acid zwitterion + NADPH <=> (2R,4S)-2,4-diazaniumylpentanoate + H2O + NADP(+) in the intracellular. D-threo-2,4-diaminopentanoate:NADP+ oxidoreductase(deaminating) (EC 1.2.1.12, 1.4.1.12), no gene assigned.
- L-ornithinium(1+) <=> D-ornithinium(1+) in the intracellular. ornithine racemase (EC 5.1.1.10, 5.1.1.12, 5.1.1.9), no gene assigned.

Genes: Nther_0630, MetaCyc_GHRL_1197_MONOMER